Porphyrin and chlorophyll metabolism in Escherichia coli (strain K12 / W3110 / ATCC 27325 / DSM 5911)
Subsystem of Path2Models BMID000000140427, a genome-scale metabolic model of Escherichia coli (strain K12 / W3110 / ATCC 27325 / DSM 5911). It holds 29 reactions and 24 genes.
The model assigns no subsystems; reactions are grouped by the KEGG pathway of their KEGG reaction, so a group may be only a fragment of its pathway. Arrows are two-way because the pipeline did not curate directions.

1. Bilirubin beta-diglucuronide glucuronosohydrolase, EC 1.-.-.-, 3.2.1.31
   bis(beta-glucosyluronate)bilirubin + 2 H2O + 3 AH2 ⇌ 2 D-glucopyranuronate + 3 an oxidized electron acceptor + D-Urobilinogen  (intracellular)
   Genes: Y75_p1593

2. protoheme IX farnesyltransferase, EC 2.5.1.-
   H2O + heme b + Farnesyl diphosphate ⇌ diphosphate(3-) + ferroheme o  (intracellular)
   Genes: Y75_p0416

3. L-glutamate:tRNA(Glu) ligase (AMP-forming), EC 6.1.1.17, 6.1.1.24
   ATP + L-glutamate + tRNA(Glu) ⇌ diphosphate(3-) + AMP + L-glutamyl-tRNA(Glu)  (intracellular)
   Genes: Y75_p2364

4. L-glutamate-semialdehyde: NADP+ oxidoreductase(L-glutamyl-tRNA(Glu)-forming), EC 1.2.1.70
   H(+) + NADPH + L-glutamyl-tRNA(Glu) ⇌ (S)-4-amino-5-oxopentanoic acid zwitterion + NADP(+) + tRNA(Glu)  (intracellular)
   Genes: Y75_p1182

5. (S)-4-Amino-5-oxopentanoate 4,5-aminomutase, EC 5.4.3.8
   5-aminolevulinate ⇌ (S)-4-amino-5-oxopentanoic acid zwitterion  (intracellular)
   Genes: Y75_p0151

6. R05222, EC 2.7.7.62
   H(+) + GTP + adenosylcobinamide phosphate(1-) ⇌ diphosphate(3-) + adenosylcobinamide-GDP  (intracellular)
   Genes: Y75_p1954

7. R05223, EC 2.7.8.26
   H(+) + GMP(3-) + adenosylcobalamin ⇌ adenosylcobinamide-GDP + alpha-ribazole  (intracellular)
   Genes: Y75_p1953

8. R04594, EC 3.1.3.73
   alpha-ribazole + phosphate ⇌ alpha-ribazole 5'-phosphate(2-) + H2O  (intracellular)
   Genes: Y75_p0628

9. Nicotinate-nucleotide:dimethylbenzimidazole phospho-D-ribosyltransferase, EC 2.4.2.21
   H(+) + alpha-ribazole 5'-phosphate(2-) + nicotinate ⇌ 5,6-dimethylbenzimidazole + nicotinate beta-D-ribonucleotide  (intracellular)
   Genes: Y75_p1952

10. protoheme ferro-lyase (protoporphyrin-forming), EC 4.99.1.1
   2 H(+) + heme b ⇌ Fe(2+) + Protoporphyrin  (intracellular)
   Genes: Y75_p0462

11. Fe(II):oxygen oxidoreductase, EC 1.16.3.1
   4 H(+) + 4 Fe(2+) + dioxygen ⇌ 4 Fe(3+) + 2 H2O  (intracellular)
   Genes: Y75_p1879

12. S-Adenosyl-L-methionine:uroporphyrin-III C-methyltransferase, EC 4.99.1.4
   H(+) + 2 H(+) + siroheme ⇌ Fe(2+) + sirohydrochlorin  (intracellular)
   Genes: Y75_p3807

13. S-Adenosyl-L-methionine:uroporphyrin-III C-methyltransferase, EC 1.3.1.76, 2.1.1.107
   H(+) + NADH(2-) + sirohydrochlorin ⇌ NAD(+) + dihydrosirohydrochlorin  (intracellular)
   Genes: Y75_p3807

14. S-adenosyl-L-methionine:uroporphyrin-III C-methyltransferase, EC 2.1.1.107
   H(+) + 2 S-adenosyl-L-homocysteine + dihydrosirohydrochlorin ⇌ 2 S-adenosyl-L-methionine + uroporphyrinogen III(8-)  (intracellular)
   Genes: Y75_p3375 or Y75_p3807

15. coproporphyrinogen-III:S-adenosyl-L-methionine oxidoreductase(decarboxylating), EC 1.3.99.22
   2 CO(2) + 2 5'-deoxyadenosine + protoporphyrinogen(2-) + 2 L-methionine zwitterion ⇌ 2 S-adenosyl-L-methionine + coproporphyrinogen III(4-)  (intracellular)
   Genes: Y75_p2885 or Y75_p3319 or Y75_p2397

16. Coproporphyrinogen:oxygen oxidoreductase(decarboxylating), EC 1.3.3.3
   2 H(+) + dioxygen + coproporphyrinogen III(4-) ⇌ 2 CO(2) + 2 H2O + protoporphyrinogen(2-)  (intracellular)
   Genes: Y75_p2397 or Y75_p2885 or Y75_p3319

17. Uroporphyrinogen-III carboxy-lyase, EC 4.1.1.37
   4 H(+) + uroporphyrinogen III(8-) ⇌ 4 CO(2) + coproporphyrinogen III(4-)  (intracellular)
   Genes: Y75_p3199

18. Uroporphyrinogen I carboxy-lyase, EC 4.1.1.37
   4 H(+) + uroporphyrinogen I ⇌ 4 CO(2) + coproporphyrinogen I  (intracellular)
   Genes: Y75_p3199

19. protoporphyrinogen IX:menaquinone oxidoreductase, EC 1.3.5.3
   Protoporphyrin + 3 Menaquinol ⇌ protoporphyrinogen(2-) + 3 Menaquinone  (intracellular)
   Genes: Y75_p3330

20. protoporphyrinogen-IX:oxygen oxidoreductase, EC 1.3.3.4
   3 hydrogen peroxide + Protoporphyrin ⇌ protoporphyrinogen(2-) + 3 dioxygen  (intracellular)
   Genes: Y75_p3330

21. Hydroxymethylbilane hydro-lyase(cyclizing), EC 4.2.1.75
   H2O + uroporphyrinogen III(8-) ⇌ preuroporphyrinogen(8-)  (intracellular)
   Genes: Y75_p3374

22. porphobilinogen:(4-[2-carboxyethyl]-3-[carboxymethyl]pyrrol-2-yl)methyltransferase (hydrolysing), EC 2.5.1.61, 4.2.1.24, 4.3.1.8
   H2O + 4 porphobilinogen(1-) ⇌ 4 NH4(+) + preuroporphyrinogen(8-)  (intracellular)
   Genes: Y75_p3373

23. NADH:cob(III)alamine oxidoreductase, EC 1.16.1.3
   H(+) + 2 H2O + NAD(+) + 2 cob(II)alamin ⇌ 2 H(+) + NADH(2-) + 2 hydroxocobalamin  (intracellular)
   Genes: Y75_p3336

24. 5-aminolevulinate hydro-lyase (adding 5-aminolevulinate and cyclizing; porphobilinogen-forming), EC 4.2.1.24
   H(+) + 2 H2O + porphobilinogen(1-) ⇌ 2 5-aminolevulinate  (intracellular)
   Genes: Y75_p0358

25. ATP:cob(I)yrinic acid-a,c-diamide Cobeta-adenosyltransferase, EC 2.5.1.17
   H(+) + ATP + Cob(I)yrinate a,c diamide ⇌ adenosylcob(III)yrinate a,c-diamide + triphosphate(4-)  (intracellular)
   Genes: Y75_p1244

26. ATP:cobinamide Cobeta-adenosyltransferase, EC 2.5.1.17
   H(+) + cob(I)inamide + ATP ⇌ triphosphate(4-) + adenosylcobinamide  (intracellular)
   Genes: Y75_p1244

27. R05221, EC 2.7.1.156
   H(+) + ADP + adenosylcobinamide phosphate(1-) ⇌ ATP + adenosylcobinamide  (intracellular)
   Genes: Y75_p1954

28. R06558, EC 2.7.1.156
   H(+) + GTP + adenosylcobinamide ⇌ H(+) + GDP(2-) + adenosylcobinamide phosphate(1-)  (intracellular)
   Genes: Y75_p1954

29. ATP:cob(I)alamin Co-beta-adenosyltransferase, EC 2.5.1.17
   H(+) + ATP + cob(I)alamin ⇌ triphosphate(4-) + adenosylcobalamin  (intracellular)
   Genes: Y75_p2411